One subsystem of KBase model GCF_000284415.1, a genome-scale metabolic model of Pararhodospirillum photometricum DSM 122: 5 reactions and 5 genes.
The model file names no subsystems; reactions are grouped by the subsystem or pathway that their identifiers have in BiGG, VMH, KEGG or MetaCyc, so a group may be only a fragment of its pathway.

reaction | equation | compartment | EC | gene rule | PMID
sedoheptulose-7-phosphate:D-glyceraldehyde-3-phosphate glyceronetransferase | Glyceraldehyde3-phosphate + Sedoheptulose7-phosphate <-> D-fructose-6-phosphate + D-Erythrose4-phosphate | cytosol | 2.2.1.2 | RSPPHO_RS09570 | -
Sedoheptulose-7-phosphate:D-glyceraldehyde-3-phosphate glycolaldehyde transferase | Glyceraldehyde3-phosphate + Sedoheptulose7-phosphate <-> ribose-5-phosphate + D-Xylulose5-phosphate | cytosol | 2.2.1.1 | RSPPHO_RS01450 | -
D-ribose-5-phosphate aldose-ketose-isomerase | ribose-5-phosphate <-> D-Ribulose5-phosphate | cytosol | 5.3.1.6 | RSPPHO_RS10885 | -
D-Ribulose-5-phosphate 3-epimerase | D-Ribulose5-phosphate <-> D-Xylulose5-phosphate | cytosol | 5.1.3.1 | RSPPHO_RS01465 | -
ATP:D-ribose-5-phosphate diphosphotransferase | ATP + ribose-5-phosphate <-> AMP + H+ + PRPP | cytosol | 2.7.6.1 | RSPPHO_RS07200 | -

Subsystem: Pentose phosphate pathway